One subsystem of Path2Models BMID000000140746, a genome-scale metabolic model of Citrobacter rodentium (strain ICC168): 31 reactions and 57 genes.
The model assigns no subsystems; reactions are grouped by the KEGG pathway of their KEGG reaction, so a group may be only a fragment of its pathway. Arrows are two-way because the pipeline did not curate directions.

reaction | equation | compartment | EC | gene rule | PMID
5-phosphoribosylamine:diphosphate phospho-alpha-D-ribosyltransferase (glutamate-amidating) | H2O + L-glutamine zwitterion + 5-phosphoribosyl diphosphate <-> diphosphate(3-) + 5-phosphonato-D-ribosylaminium(1-) + L-glutamate | intracellular | 2.4.2.14 | ROD_27231 or MetaCyc_GJIG_2753_MONOMER | -
hydrogen-carbonate:L-glutamine amido-ligase (ADP-forming, carbamate-phosphorylating) | H2O + 2 ATP + L-glutamine zwitterion + bicarbonate <-> 2 H(+) + carbamoyl phosphate(2-) + 2 ADP + L-glutamate + phosphate | intracellular | 6.3.5.5 | ROD_00351 or ROD_00361 or MetaCyc_GJIG_40_MONOMER or MetaCyc_GJIG_41_MONOMER | -
carbamoyl-phosphate:L-aspartate carbamoyltransferase | H(+) + N-carbamoyl-L-aspartate(2-) + phosphate <-> carbamoyl phosphate(2-) + L-aspartate(1-) | intracellular | 2.1.3.2 | ROD_33151 or ROD_33161 or MetaCyc_GJIG_3345_MONOMER or MetaCyc_GJIG_3429_MONOMER or MetaCyc_GJIG_3346_MONOMER | -
IMP:L-aspartate ligase (GDP-forming) | H(+) + IMP(2-) + L-aspartate(1-) + GTP <-> 2 H(+) + GDP(2-) + N(6)-(1,2-dicarboxylatoethyl)-AMP(4-) + phosphate | intracellular | 6.3.4.4 | ROD_32371 or MetaCyc_GJIG_3269_MONOMER | -
N6-(1,2-dicarboxyethyl)AMP AMP-lyase (fumarate-forming) | AMP + fumarate(2-) <-> N(6)-(1,2-dicarboxylatoethyl)-AMP(4-) | intracellular | 4.3.2.2 | ROD_12211 or MetaCyc_GJIG_1234_MONOMER | -
L-aspartate:ammonia ligase (AMP-forming) | H(+) + diphosphate(3-) + AMP + L-asparagine zwitterion <-> NH4(+) + ATP + L-aspartate(1-) | intracellular | 6.3.1.1, 6.3.5.4 | ROD_39961 or ROD_06761 or ROD_12911 or ROD_42981 or ROD_50301 or MetaCyc_GJIG_694_MONOMER or MetaCyc_GJIG_4047_MONOMER | -
L-aspartate:L-glutamine amido-ligase (AMP-forming) | H2O + ATP + L-glutamine zwitterion + L-aspartate(1-) <-> H(+) + diphosphate(3-) + AMP + L-asparagine zwitterion + L-glutamate | intracellular | 6.3.5.4 | ROD_06761 or ROD_12911 or ROD_39961 or ROD_42981 or ROD_50301 or ROD_46041 or ROD_46051 or MetaCyc_GJIG_694_MONOMER | -
L-Asparagine amidohydrolase | NH4(+) + L-aspartate(1-) <-> L-asparagine zwitterion + H2O | intracellular | 3.5.1.1, 3.5.1.38, 3.5.5.4 | ROD_12911 or ROD_42981 or ROD_50301 or ROD_06761 or ROD_39961 or MetaCyc_GJIG_857_MONOMER or MetaCyc_GJIG_1305_MONOMER or MetaCyc_GJIG_5071_MONOMER | -
L-Aspartate:2-oxoglutarate aminotransferase | oxaloacetate + L-glutamate <-> 2-oxoglutarate + L-aspartate(1-) | intracellular | 2.6.1.1 | ROD_09971 or ROD_26921 or MetaCyc_GJIG_1023_MONOMER | -
L-Alanine:2-oxoglutarate aminotransferase | pyruvate + L-glutamate <-> 2-oxoglutarate + L-alanine zwitterion | intracellular | 2.6.1.2 | ROD_26921 or ROD_09971 | -
L-Glutamate:NADP+ oxidoreductase (transaminating) | H(+) + 2-oxoglutarate + L-glutamine zwitterion + NADPH <-> NADP(+) + 2 L-glutamate | intracellular | 1.4.1.13 | ROD_46041 or ROD_46051 or ROD_09971 or ROD_12971 or ROD_06761 or MetaCyc_GJIG_4656_MONOMER or MetaCyc_GJIG_4657_MONOMER | -
L-glutamate:NAD+ oxidoreductase (transaminating) | H(+) + NADH(2-) + 2-oxoglutarate + L-glutamine zwitterion <-> NAD(+) + 2 L-glutamate | intracellular | 1.4.1.14 | ROD_46041 or ROD_46051 or ROD_09971 or ROD_12971 or ROD_06761 | -
L-Glutamate:NADP+ oxidoreductase (deaminating) | H2O + NADP(+) + L-glutamate <-> H(+) + NH4(+) + 2-oxoglutarate + NADPH | intracellular | 1.4.1.13, 1.4.1.2, 1.4.1.3, 1.4.1.4 | ROD_12971 or ROD_09971 or ROD_46041 or ROD_46051 or MetaCyc_GJIG_4656_MONOMER or MetaCyc_GJIG_1311_MONOMER or MetaCyc_GJIG_4657_MONOMER | -
4-aminobutanoate:2-oxoglutarate aminotransferase | 4-oxobutanoate + L-glutamate <-> 4-aminobutanoate + 2-oxoglutarate | intracellular | 2.6.1.19 | ROD_43631 or MetaCyc_GJIG_4407_MONOMER | -
4-aminobutyrate transaminase (pyruvate dependent) | 4-oxobutanoate + L-alanine zwitterion <-> 4-aminobutanoate + pyruvate | intracellular | 2.6.1.-, 2.6.1.96 | ROD_43631 | -
L-Alanine:glyoxylate aminotransferase | pyruvate + glycine <-> L-alanine zwitterion + glyoxylate | intracellular | 2.6.1.44 | ROD_26921 | -
L-Alanine:NAD+ oxidoreductase (deaminating) | H2O + L-alanine zwitterion + NAD(+) <-> H(+) + NADH(2-) + NH4(+) + pyruvate | intracellular | 1.4.1.1 | ROD_26921 | -
Succinate-semialdehyde:NAD+ oxidoreductase | 2 H(+) + NADH(2-) + succinate(2-) <-> 4-oxobutanoate + H2O + NAD(+) | intracellular | 1.2.1.16, 1.2.1.24 | ROD_45761 | -
(S)-1-pyrroline-5-carboxylate:NAD+ oxidoreductase | 2 H2O + (S)-1-pyrroline-5-carboxylate + NAD(+) <-> H(+) + NADH(2-) + L-glutamate | intracellular | 1.5.1.-, 1.5.1.12 | ROD_10681 | -
L-Glutamate:ammonia ligase (ADP-forming) | H(+) + L-glutamine zwitterion + ADP + phosphate <-> NH4(+) + ATP + L-glutamate | intracellular | 6.3.1.2 | ROD_38911 or ROD_15191 or MetaCyc_GJIG_3925_MONOMER | -
L-Glutamine amidohydrolase | H2O + L-glutamine zwitterion <-> NH4(+) + L-glutamate | intracellular | 1.4.1.13, 1.4.7.1, 3.5.1.2, 3.5.1.38, 4.3.3.6, 6.3.5.4, 6.3.5.5 | ROD_15191 or ROD_38911 or MetaCyc_GJIG_4656_MONOMER or MetaCyc_GJIG_40_MONOMER or MetaCyc_GJIG_41_MONOMER or MetaCyc_GJIG_694_MONOMER or MetaCyc_GJIG_1538_MONOMER or MetaCyc_GJIG_4657_MONOMER | -
(S)-1-pyrroline-5-carboxylate:NADP+ oxidoreductase | 2 H2O + (S)-1-pyrroline-5-carboxylate + NADP(+) <-> H(+) + NADPH + L-glutamate | intracellular | 1.5.1.12 | ROD_10681 or MetaCyc_GJIG_1093_MONOMER | -
L-glutamine:D-fructose-6-phosphate isomerase (deaminating) | L-glutamine zwitterion + beta-D-fructofuranose 6-phosphate(2-) <-> 2-ammonio-2-deoxy-D-glucopyranose 6-phosphate(1-) + L-glutamate | intracellular | 2.6.1.16 | ROD_40111 or ROD_06801 or ROD_11871 or MetaCyc_GJIG_4062_MONOMER | -
L-glutamate:NAD+ oxidoreductase (deaminating) | H2O + NAD(+) + L-glutamate <-> H(+) + NADH(2-) + NH4(+) + 2-oxoglutarate | intracellular | 1.4.1.2, 1.4.1.3, 1.4.1.4 | ROD_12971 or ROD_09971 or ROD_46041 or ROD_46051 | -
L-Aspartic acid:oxygen oxidoreductase (deaminating) | H2O + dioxygen + L-aspartate(1-) <-> NH4(+) + hydrogen peroxide + oxaloacetate | intracellular | 1.4.3.15, 1.4.3.16, 1.4.3.2 | ROD_25211 | -
L-Aspartate ammonia-lyase | NH4(+) + fumarate(2-) <-> L-aspartate(1-) | intracellular | 3.5.1.38, 4.3.1.1 | ROD_32021 or MetaCyc_GJIG_3231_MONOMER | -
L-Citrulline:L-aspartate ligase (AMP-forming) | H(+) + diphosphate(3-) + AMP + (N(omega)-L-arginino)succinate(1-) <-> L-citrulline zwitterion + ATP + L-aspartate(1-) | intracellular | 6.3.4.5 | ROD_46601 or MetaCyc_GJIG_4714_MONOMER | -
L-alanine:oxaloacetate aminotransferase | pyruvate + L-aspartate(1-) <-> L-alanine zwitterion + oxaloacetate | intracellular | 2.6.1.12 | ROD_26921 | -
Carbon-dioxide:ammonia ligase (ADP-forming,carbamate-phosphorylating) | 3 H(+) + carbamoyl phosphate(2-) + 2 ADP + phosphate <-> CO(2) + NH4(+) + H2O + 2 ATP | intracellular | 6.3.4.16 | ROD_33991 or ROD_50691 | -
Succinate-semialdehyde:NADP+ oxidoreductase | 2 H(+) + succinate(2-) + NADPH <-> 4-oxobutanoate + H2O + NADP(+) | intracellular | 1.2.1.16, 1.2.1.79 | ROD_45761 or MetaCyc_GJIG_4629_MONOMER | -
2-(Nomega-L-arginino)succinate arginine-lyase (fumarate-forming) | L-argininium(1+) + fumarate(2-) <-> (N(omega)-L-arginino)succinate(1-) | intracellular | 4.3.2.1 | ROD_37851 or MetaCyc_GJIG_3819_MONOMER | -

Subsystem: Alanine, aspartate and glutamate metabolism